Murein Recycling in an organism or community that the file does not name
Subsystem of SRR9206461.asm1 (Gibbons-Lab/2021_microbiome_course_data), a genome-scale metabolic model of an organism or community that the file does not name. It holds 23 reactions and 10 genes.
The model file names no subsystems; reactions are grouped by the subsystem or pathway that their identifiers have in BiGG, VMH, KEGG or MetaCyc, so a group may be only a fragment of its pathway.

1. L-alanyl-gamma-L-glutamate peptidase, EC 3.4.13.18
   L-alanine-L-glutamate + H2O -> L-Alanine + L-Glutamate  (cytosol)
   Genes: k141_56_13
   Rhea 29335, 29336; MetaNetX MNXR101011

2. Murein D,D-endopeptidase (murein3px4p) (periplasm)
   H2O + Two disacharide linked murein units, tripeptide crosslinked tetrapeptide (A2pm->D-ala) (middle of chain) -> Two linked disacharide tetrapeptide and tripeptide murein units (uncrosslinked, middle of chain)  (periplasm)
   Genes: k141_35_63
   MetaNetX MNXR101435

3. Murein lytic transglycosylase (murein4p3p) (periplasm)
   Two linked disacharide tetrapeptide and tripeptide murein units (uncrosslinked, middle of chain) -> N-Acetyl-D-glucosamine(anhydrous)N-Acetylmuramyl-tripeptide + N-Acetyl-D-glucosamine(anhydrous)N-Acetylmuramyl-tetrapeptide  (periplasm)
   Genes: k141_37_529
   MetaNetX MNXR143246

4. N-Acetyl-D-glucosamine(anhydrous)N-Acetylmuramyl-tripeptide amidase (periplasm)
   N-Acetyl-D-glucosamine(anhydrous)N-Acetylmuramyl-tripeptide + H2O -> L-alanine-D-glutamate-meso-2,6-diaminoheptanedioate + N-Acetyl-D-glucosamine(anhydrous)N-Acetylmuramic acid  (periplasm)
   Genes: k141_63_37
   MetaNetX MNXR95543

5. Tripeptide (LalaDgluMdap) transport via ABC system (periplasm)
   L-alanine-D-glutamate-meso-2,6-diaminoheptanedioate [periplasm] + ATP [cytosol] + H2O [cytosol] -> L-alanine-D-glutamate-meso-2,6-diaminoheptanedioate [cytosol] + ADP [cytosol] + H+ [cytosol] + Phosphate [cytosol]
   MetaNetX MNXR94970

6. UDP-N-acetylmuramate:L-alanyl-gamma-D-glutamyl-meso-diaminopimelate ligase
   L-alanine-D-glutamate-meso-2,6-diaminoheptanedioate + ATP + UDP-N-acetylmuramate -> ADP + H+ + Phosphate + UDP-N-acetylmuramoyl-L-alanyl-D-gamma-glutamyl-meso-2,6-diaminopimelate  (cytosol)
   Genes: k141_38_279
   MetaNetX MNXR143440

7. N-Acetyl-D-glucosamine(anhydrous)N-Acetylmuramyl-tetrapeptide amidase (periplasm)
   N-Acetyl-D-glucosamine(anhydrous)N-Acetylmuramyl-tetrapeptide + H2O -> L-alanine-D-glutamate-meso-2,6-diaminoheptanedioate-D-alanine + N-Acetyl-D-glucosamine(anhydrous)N-Acetylmuramic acid  (periplasm)
   Genes: k141_63_37
   MetaNetX MNXR95546

8. Tetrapeptide (LalaDgluMdapDala) transport via ABC system (periplasm)
   L-alanine-D-glutamate-meso-2,6-diaminoheptanedioate-D-alanine [periplasm] + ATP [cytosol] + H2O [cytosol] -> L-alanine-D-glutamate-meso-2,6-diaminoheptanedioate-D-alanine [cytosol] + ADP [cytosol] + H+ [cytosol] + Phosphate [cytosol]
   MetaNetX MNXR95050

9. Tetrapeptide L,D-carboxypeptidase
   L-alanine-D-glutamate-meso-2,6-diaminoheptanedioate-D-alanine + H2O -> L-alanine-D-glutamate-meso-2,6-diaminoheptanedioate + D-Alanine  (cytosol)
   Genes: k141_37_112
   MetaNetX MNXR95049

10. UDP-N-acetylmuramate:L-alanyl-gamma-D-glutamyl-meso-diaminopimelate-D-alanine ligase
   L-alanine-D-glutamate-meso-2,6-diaminoheptanedioate-D-alanine + ATP + UDP-N-acetylmuramate -> ADP + H+ + Phosphate + UDP-N-acetylmuramoyl-L-alanyl-D-gamma-glutamyl-meso-2,6-diaminopimelate-D-alanine  (cytosol)
   Genes: k141_38_279
   MetaNetX MNXR143441

11. UDP-N-acetylmuramoyl-L-alanyl-D-gamma-glutamyl-meso-2,6-diaminopimelate-D-alanine L,D-carboxypeptidase
   H2O + UDP-N-acetylmuramoyl-L-alanyl-D-gamma-glutamyl-meso-2,6-diaminopimelate-D-alanine -> D-Alanine + UDP-N-acetylmuramoyl-L-alanyl-D-gamma-glutamyl-meso-2,6-diaminopimelate  (cytosol)
   Genes: k141_37_112
   MetaNetX MNXR105116

12. GlcNAc-anhMurNAc tetrapeptide transport in via proton symport (periplasm)
   N-Acetyl-D-glucosamine(anhydrous)N-Acetylmuramyl-tetrapeptide [periplasm] + H+ [periplasm] -> N-Acetyl-D-glucosamine(anhydrous)N-Acetylmuramyl-tetrapeptide [cytosol] + H+ [cytosol]
   MetaNetX MNXR95549

13. N-Acetyl-D-glucosamine(anhydrous)N-Acetylmuramyl-tetrapeptide beta -1,4-N-acetylglucosaminidase
   N-Acetyl-D-glucosamine(anhydrous)N-Acetylmuramyl-tetrapeptide + H2O -> N-Acetyl-D-glucosamine + 1,6-anhydrous-N-Acetylmuramyl-tetrapeptide  (cytosol)
   Genes: k141_14_71
   MetaNetX MNXR95548

14. N-acetylglucosamine kinase, EC 2.7.1.59
   N-Acetyl-D-glucosamine + ATP -> N-Acetyl-D-glucosamine 6-phosphate + ADP + H+  (cytosol)
   Rhea 17417, 17418; KEGG R01201; MetaNetX MNXR95249

15. Anhydrous-N-Acetylmuramyl-tetrapeptide L,D-carboxypeptidase
   1,6-anhydrous-N-Acetylmuramyl-tetrapeptide + H2O -> D-Alanine + 1,6-anhydrous-N-Acetylmuramyl-tripeptide  (cytosol)
   Genes: k141_37_112
   MetaNetX MNXR95794

16. Anhydrous-N-Acetylmuramyl-tripeptide amidase
   1,6-anhydrous-N-Acetylmuramyl-tripeptide + H2O -> L-alanine-D-glutamate-meso-2,6-diaminoheptanedioate + 1,6-anhydrous-N-Acetylmuramate  (cytosol)
   MetaNetX MNXR95792

17. 1,6-anhydrous-N-Acetylmuramate kinase
   1,6-anhydrous-N-Acetylmuramate + ATP + H2O -> N-acetylmuramate 6-phosphate + ADP + H+  (cytosol)
   MetaNetX MNXR95840

18. Murein D,D-endopeptidase (murein4px4px4p) (periplasm)
   H2O + Three disacharide linked murein units (tetrapeptide crosslinked tetrapeptide (A2pm->D-ala) & tetrapeptide corsslinked tetrapeptide (A2pm->D-ala)) (middle of chain) -> Three disacharide linked murein units (tetrapeptide crosslinked tetrapeptide (A2pm->D-ala), one uncrosslinked tetrapaptide) (middle of chain)  (periplasm)
   Genes: k141_35_63
   MetaNetX MNXR143211

19. Murein lytic transglycosylase (murein4px4p4p) (periplasm)
   Three disacharide linked murein units (tetrapeptide crosslinked tetrapeptide (A2pm->D-ala), one uncrosslinked tetrapaptide) (middle of chain) -> N-Acetyl-D-glucosamine(anhydrous)N-Acetylmuramyl-tetrapeptide + Two disacharide linked murein units, tetrapeptide corsslinked tetrapeptide (A2pm->D-ala) (middle of chain)  (periplasm)
   Genes: k141_37_529
   MetaNetX MNXR143248

20. Murein D,D-endopeptidase (murein4px4p) (periplasm)
   H2O + Two disacharide linked murein units, tetrapeptide corsslinked tetrapeptide (A2pm->D-ala) (middle of chain) -> Two linked disacharide tetrapeptide murein units (uncrosslinked, middle of chain)  (periplasm)
   Genes: k141_35_63
   MetaNetX MNXR143210

21. Murein lytic transglycosylase (murein4p4p) (periplasm)
   Two linked disacharide tetrapeptide murein units (uncrosslinked, middle of chain) -> 2 N-Acetyl-D-glucosamine(anhydrous)N-Acetylmuramyl-tetrapeptide  (periplasm)
   Genes: k141_37_529
   MetaNetX MNXR143245

22. Murein L,D-endopeptidase (murein3px3p) (periplasm)
   H2O + Two disacharide linked murein units, tripeptide crosslinked tripeptide (A2pm->A2pm) (middle of chain) -> Two linked disacharide tripeptide murein units (uncrosslinked, middle of chain)  (periplasm)
   Genes: k141_38_92 or k141_62_166 or k141_67_75
   MetaNetX MNXR143242

23. Murein lytic transglycosylase (murein3p3p) (periplasm)
   Two linked disacharide tripeptide murein units (uncrosslinked, middle of chain) -> 2 N-Acetyl-D-glucosamine(anhydrous)N-Acetylmuramyl-tripeptide  (periplasm)
   Genes: k141_37_529
   MetaNetX MNXR143247